One subsystem of SRR9222448.asm1 (Gibbons-Lab/2021_microbiome_course_data), a genome-scale metabolic model of an organism or community that the file does not name: 5 reactions and 2 genes.
The model file names no subsystems; reactions are grouped by the subsystem or pathway that their identifiers have in BiGG, VMH, KEGG or MetaCyc, so a group may be only a fragment of its pathway.

1. 2-dehydro-3-deoxy-phosphogluconate aldolase, EC 4.1.3.16, 4.1.3.42
   4 Hydroxy 2 oxoglutarate <=> Glyoxylate + Pyruvate  (cytosol)
   Rhea 18169, 18170; KEGG R00470; MetaNetX MNXR97219

2. Glyoxylate oxidase
   Glyoxylate + H2O + NAD+ => 2 H+ + NADH + Oxalate  (cytosol)
   Genes: k141_22_25
   MetaNetX MNXR100304

3. Glyoxylate dehydrogenase, EC 1.2.3.5
   Glyoxylate + H2O + O2 => Hydrogen peroxide + H+ + Oxalate  (cytosol)
   Genes: k141_229_11
   Rhea 14837, 14838; KEGG R00466; MetaNetX MNXR100305

4. Serine-glyoxilate aminotransferase, EC 2.6.1.45
   Glyoxylate + L-Serine <=> Glycine + Hydroxypyruvate  (cytosol)
   Rhea 19125, 19126; KEGG R00588; MetaNetX MNXR104361

5. (3R)-3-Hydroxybutanoyl-CoA hydro-lyase, EC 4.2.1.55
   (R)-3-Hydroxybutyryl-CoA <=> Crotonoyl-CoA + H2O  (cytosol)
   MetaNetX MNXR94890

Subsystem: Glyoxylate and dicarboxylate metabolism